The Consensus Genome-Scale Metabolic Model of Yeast (hongzhonglu/digital_cell_course): Phenylalanine, tyrosine and tryptophan biosynthesis
Organism: Saccharomyces cerevisiae S288C
21 reactions and 14 genes.

- D-erythrose 4-phosphate + H2O + phosphoenolpyruvate => 7-phospho-2-dehydro-3-deoxy-D-arabino-heptonic acid + phosphate in the mitochondrion. 2-deoxy-D-arabino-heptulosonate 7-phosphate synthetase (EC 2.5.1.54), encoded by ARO3 or ARO4.
- D-erythrose 4-phosphate + H2O + phosphoenolpyruvate => 7-phospho-2-dehydro-3-deoxy-D-arabino-heptonic acid + phosphate in the cytoplasm. 3-deoxy-D-arabino-heptulosonate 7-phosphate synthetase (EC 2.5.1.54), encoded by ARO4 or ARO3. PMID 2880280.
- 7-phospho-2-dehydro-3-deoxy-D-arabino-heptonic acid => 3-dehydroquinate + phosphate in the cytoplasm. 3-dehydroquinate synthase (EC 1.1.1.25, 2.5.1.19, 2.7.1.71, 4.2.1.10, 4.2.3.4), encoded by ARO1. PMID 6355828.
- 3-dehydroquinate => 3-dehydroshikimate + H2O in the cytoplasm. 3-dehydroquinate dehydratase (EC 1.1.1.25, 2.5.1.19, 2.7.1.71, 4.2.1.10, 4.2.3.4), encoded by ARO1.
- 3-dehydroshikimate + H+ + NADPH => NADP(+) + shikimate in the cytoplasm. shikimate dehydrogenase (EC 1.1.1.25, 2.5.1.19, 2.7.1.71, 4.2.1.10, 4.2.3.4), encoded by ARO1. PMID 6355828.
- NADP(+) + prephenate => 3-(4-hydroxyphenyl)pyruvate + carbon dioxide + NADPH in the cytoplasm. prephenate dehydrogenase (NADP) (EC 1.3.1.13), encoded by TYR1. PMID 2697638.
- 3-(4-hydroxyphenyl)pyruvate + L-alanine <=> L-tyrosine + pyruvate in the cytoplasm. tyrosine transaminase (EC 2.6.1.57, 2.6.1.7), encoded by ARO9. PMID 9491082, 9491083.
- L-phenylalanine + pyruvate <=> keto-phenylpyruvate + L-alanine in the cytoplasm. phenylalanine transaminase (EC 2.6.1.58, 2.6.1.7), encoded by ARO9. PMID 9491082, 9491083. MetaNetX ID curated (PR #220) | KEGG ID curated (PR #220)
- 2-oxoglutarate + L-phenylalanine <=> keto-phenylpyruvate + L-glutamate in the cytoplasm. phenylalanine transaminase (EC 2.6.1.39, 2.6.1.57), encoded by ARO8. PMID 9491082, 9491083. MetaNetX ID curated (PR #220)
- keto-phenylpyruvate + L-tryptophan => indole-3-pyruvate + L-phenylalanine in the cytoplasm. tryptophan transaminase (EC 2.6.1.57, 2.6.1.7), encoded by ARO9. PMID 9491082, 9491083.
- ATP + shikimate => 3-phosphoshikimic acid + ADP + H+ in the cytoplasm. shikimate kinase (EC 1.1.1.25, 2.5.1.19, 2.7.1.71, 4.2.1.10, 4.2.3.4), encoded by ARO1. PMID 6355828.
- 3-phosphoshikimic acid + phosphoenolpyruvate => 5-O-(1-carboxyvinyl)-3-phosphoshikimic acid + phosphate in the cytoplasm. 3-phosphoshikimate 1-carboxyvinyltransferase (EC 1.1.1.25, 2.5.1.19, 2.7.1.71, 4.2.1.10, 4.2.3.4), encoded by ARO1. PMID 6355828.
- 5-O-(1-carboxyvinyl)-3-phosphoshikimic acid => chorismate + phosphate in the cytoplasm. chorismate synthase (EC 4.2.3.5), encoded by ARO2. PMID 8971708.
- chorismate + L-glutamine => anthranilate + H+ + L-glutamate + pyruvate in the cytoplasm. anthranilate synthase (EC 4.1.3.27), encoded by TRP2 and TRP3. PMID 8001582.
- anthranilate + PRPP => diphosphate + N-(5-phospho-beta-D-ribosyl)anthranilate in the cytoplasm. anthranilate phosphoribosyltransferase (EC 2.4.2.18), encoded by TRP4.
- N-(5-phospho-beta-D-ribosyl)anthranilate => 1-(2-carboxyphenylamino)-1-deoxy-D-ribulose 5-phosphate in the cytoplasm. phosphoribosylanthranilate isomerase (EC 5.3.1.24), encoded by TRP1. PMID 348687.
- 1-(2-carboxyphenylamino)-1-deoxy-D-ribulose 5-phosphate + H+ => 1-C-(indol-3-yl)glycerol 3-phosphate + carbon dioxide + H2O in the cytoplasm. indole-3-glycerol-phosphate synthase (EC 4.1.1.48, 4.1.3.27), encoded by TRP3. PMID 6323449.
- 1-C-(indol-3-yl)glycerol 3-phosphate + L-serine => glyceraldehyde 3-phosphate + H2O + L-tryptophan in the cytoplasm. tryptophan synthase (indoleglycerol phosphate) (EC 4.2.1.20), encoded by TRP5. PMID 6342605.
- 2-oxoglutarate + L-tryptophan => indole-3-pyruvate + L-glutamate in the cytoplasm. tryptophan transaminase (EC 2.6.1.39, 2.6.1.57), encoded by ARO8. PMID 9491082, 9491083.
- chorismate => prephenate in the cytoplasm. chorismate mutase (EC 5.4.99.5), encoded by ARO7. PMID 3027508.
- H+ + prephenate => carbon dioxide + H2O + keto-phenylpyruvate in the cytoplasm. prephenate dehydratase (EC 4.2.1.51), encoded by PHA2. PMID 7502583. MetaNetX ID curated (PR #220)

Genes: ARO3, ARO4, ARO1, TRP4, TRP2, TRP3, ARO7, ARO2, ARO8, TRP1, PHA2, TYR1, TRP5, ARO9